Primary bile acid biosynthesis in Bacillus weihenstephanensis (strain KBAB4)
Subsystem of Path2Models BMID000000141374, a genome-scale metabolic model of Bacillus weihenstephanensis (strain KBAB4). It holds 2 reactions and 2 genes.
The model assigns no subsystems; reactions are grouped by the KEGG pathway of their KEGG reaction, so a group may be only a fragment of its pathway. Arrows are two-way because the pipeline did not curate directions.

1. Glycocholate amidohydrolase (MNXR5927_i), EC 3.5.1.24
   glycocholate + H2O ⇌ glycine + cholate  (intracellular)
   Genes: BcerKBAB4_3538 or MetaCyc_GHRU_3653_MONOMER

2. Taurocholate amidohydrolase (MNXR35763_i), EC 3.5.1.24
   H2O + Taurocholate ⇌ taurine + cholate  (intracellular)
   Genes: BcerKBAB4_3538